Opitutus_sp_GAS368 (AuReMe/HoloInteract): peptidoglycan recycling I
Organism: Opitutus sp. GAS368
7 reactions and 8 genes.

1. phosphoglucosamine mutase
   D-glucosamine 6-phosphate ⇌ α-D-glucosamine 1-phosphate  (cytosol)
   Genes: BLU29_RS15625

2. UDP-N-acetylglucosamine diphosphorylase
   UTP + N-acetyl-α-D-glucosamine 1-phosphate + H+ → UDP-N-acetyl-α-D-glucosamine + diphosphate  (cytosol)
   Genes: BLU29_RS01810

3. UDP-N-acetylglucosamine 1-carboxyvinyltransferase
   UDP-N-acetyl-α-D-glucosamine + phosphoenolpyruvate → UDP-N-acetyl-α-D-glucosamine-enolpyruvate + phosphate  (cytosol)
   Genes: BLU29_RS04445

4. UDP-N-acetylmuramate dehydrogenase
   H+ + NADPH + UDP-N-acetyl-α-D-glucosamine-enolpyruvate → NADP+ + UDP-N-acetyl-α-D-muramate  (cytosol)
   Genes: BLU29_RS01310

5. anhydro-N-acetylmuramic acid kinase
   ATP + 1,6-anhydro-N-acetyl-β-muramate + H2O → N-acetyl-D-muramate 6-phosphate + ADP + H+  (cytosol)
   Genes: BLU29_RS12365

6. N-acetylmuramic acid 6-phosphate etherase
   N-acetyl-D-muramate 6-phosphate + H2O ⇌ N-acetyl-D-glucosamine 6-phosphate + (R)-lactate  (cytosol)
   Genes: BLU29_RS12370

7. N-acetylmuramoyl-L-alanine amidase
   GlcNAc-1,6-anhMurNAc-L-Ala-γ-D-Glu-DAP-D-Ala + H2O → N-acetyl-β-D-glucosamine-1,6-anhydro-N-acetyl-β-D-muramate + L-alanyl-γ-D-glutamyl-meso-2,6-diaminopimeloyl-D-alanine  (cytosol)
   Genes: (BLU29_RS12390) or (BLU29_RS10020)

Genes: BLU29_RS15625, BLU29_RS01810, BLU29_RS12365, BLU29_RS12370, BLU29_RS12390, BLU29_RS10020, BLU29_RS04445, BLU29_RS01310